Respiration in Helicobacter pylori XZ274
Subsystem of AGORA2 Helicobacter pylori XZ274, a genome-scale metabolic model of Helicobacter pylori XZ274, version 2.01. It holds 6 reactions and 6 genes.
Reactions are grouped by the subsystem they have in other AGORA2 strains.

- ADP [cytoplasm] + 4 proton [periplasm] + hydrogenphosphate [cytoplasm] -> ATP [cytoplasm] + Water [cytoplasm] + 3 proton [cytoplasm]. ATP synthase (four protons for one ATP), periplasmatic, no gene assigned.
- 2 Ferrocytochrome C + 2 proton + 0.5 O2 -> 2 Ferricytochrome c + Water in the cytoplasm. cytochrome-c oxidase (2 protons) (EC 1.9.3.1), encoded by MWE_RS00890 or MWE_RS00885 or MWE_RS00880 or MWE_RS00875.
- 4 proton [cytoplasm] + Menaquinol 8 [cytoplasm] + 0.5 O2 [cytoplasm] -> Water [cytoplasm] + 4 proton [periplasm] + Menaquinone 8 [cytoplasm]. Cytochrome oxidase, proton pump (Menaquinol), periplasmatic, no gene assigned.
- 2 Fe2+ + proton + Nicotinamide adenine dinucleotide <-> 2 Fe3+ + Nicotinamide adenine dinucleotide - reduced in the cytoplasm. Fe2 NAD oxidoreductase, encoded by MWE_RS01375.
- proton + Nicotinamide adenine dinucleotide - reduced + Riboflavin -> Nicotinamide adenine dinucleotide + Reduced riboflavin in the cytoplasm. flavin reductase (NAD) (EC 1.5.1.36, 1.5.1.41), encoded by MWE_RS04110.
- 4.5 proton [cytoplasm] + Nicotinamide adenine dinucleotide - reduced [cytoplasm] + Ubiquinone-8 [cytoplasm] -> 3.5 proton [periplasm] + Nicotinamide adenine dinucleotide [cytoplasm] + Ubiquinol-8 [cytoplasm]. NADH dehydrogenase (ubiquinone-8 & 3.5 protons), periplasmatic, no gene assigned.

Genes: MWE_RS00890, MWE_RS00885, MWE_RS00880, MWE_RS00875, MWE_RS01375, MWE_RS04110